YL44 (AGStecher/OMM12-Resource): pyrimidine deoxyribonucleotides de novo biosynthesis I
Organism: Akkermansia muciniphila
25 reactions and 9 genes.

reaction | equation | compartment | EC | gene rule | PMID
rxn00062_c0: ATP phosphohydrolase (protein-secreting) | H2O + ATP → Phosphate + H+ + ADP | cytosol | 7.1.2.2, 3.6.3.14 | (QQR32639_1 and QQR34364_1) or QQR32313_1 or QQR33440_1 or QQR33443_1 | -
rxn00076_c0: NAD+ phosphohydrolase | H2O + NAD → 2 H+ + AMP + Nicotinamide ribonucleotide | cytosol | 3.6.1.23, 3.6.1.9, 3.6.1.19 | QQR32697_1 | -
rxn00121_c0: FAD nucleotidohydrolase | H2O + FAD → 2 H+ + AMP + FMN | cytosol | 3.6.1.23, 3.6.1.9, 3.6.1.19 | QQR32697_1 | -
rxn11007_c0: TMDSf | 5-10-Methylenetetrahydrofolate + dUMP + FMNH2 ⇌ H+ + FMN + Tetrahydrofolate + dTMP | cytosol | 2.1.1.45 | QQR34100_1 | -
rxn01513_c0: ATP:dTMP phosphotransferase | H+ + ATP + dTMP ⇌ ADP + dTDP | cytosol | 2.7.4.12, 2.7.4.13, 2.7.4.9 | QQR33974_1 | -
rxn00212_c0: UDP-glucose glucophosphohydrolase | H2O + UDP-glucose → 2 H+ + UMP + Glucose-1-phosphate | cytosol | 3.6.1.23, 3.6.1.9, 3.6.1.19 | QQR32697_1 | -
rxn00301_c0: GTP diphosphohydrolase (diphosphate-forming) | H2O + GTP → PPi + 2 H+ + GMP | cytosol | 3.6.1.23, 3.6.1.9, 3.6.1.19 | QQR32697_1 | -
rxn00359_c0: 3'-phosphoadenylyl-sulfate sulfohydrolase | H2O + 3-phosphoadenylylsulfate → 2 H+ + Adenosine 3-5-bisphosphate + Sulfate | cytosol | 3.6.1.23, 3.6.1.9, 3.6.1.19 | QQR32697_1 | -
rxn00463_c0: Uridine triphosphate pyrophosphohydrolase | H2O + UTP → PPi + 2 H+ + UMP | cytosol | 3.6.1.23, 3.6.1.9, 3.6.1.19 | QQR32697_1 | -
rxn00514_c0: Inosine 5'-triphosphate pyrophosphohydrolase | H2O + ITP → PPi + 2 H+ + IMP | cytosol | 3.6.1.23, 3.6.1.9, 3.6.1.19 | QQR32697_1 | -
rxn01351_c0: 2'-Deoxyguanosine 5'-triphosphate diphosphohydrolase | H2O + dGTP → PPi + 2 H+ + dGMP | cytosol | 3.6.1.23, 3.6.1.9, 3.6.1.19 | QQR32697_1 | -
rxn01519_c0: dUTP nucleotidohydrolase | H2O + dUTP → PPi + 2 H+ + dUMP | cytosol | 3.6.1.23, 3.6.1.9, 3.6.1.19 | QQR32697_1 | -
rxn01517_c0: ATP:dUMP phosphotransferase | H+ + ATP + dUMP ⇌ ADP + dUDP | cytosol | 2.7.4.12, 2.7.4.13, 2.7.4.9 | QQR33974_1 | -
rxn01520_c0: 5,10-Methylenetetrahydrofolate:dUMP C-methyltransferase | 5-10-Methylenetetrahydrofolate + dUMP → Dihydrofolate + dTMP | cytosol | 2.1.1.45 | QQR34100_1 | -
rxn01962_c0: XTP pyrophosphohydrolase | H2O + XTP → PPi + 2 H+ + XMP | cytosol | 3.6.1.23, 3.6.1.9, 3.6.1.19 | QQR32697_1 | -
rxn02154_c0: Deamino-NAD+ nucleotidohydrolase | H2O + Deamido-NAD → 2 H+ + AMP + Nicotinate ribonucleotide | cytosol | 3.6.1.23, 3.6.1.9, 3.6.1.19 | QQR32697_1 | -
rxn02176_c0: Dephospho-CoA nucleotidohydrolase | H2O + Dephospho-CoA → 2 H+ + AMP + Phosphopantetheine | cytosol | 3.6.1.23, 3.6.1.9, 3.6.1.19 | QQR32697_1 | -
rxn02518_c0: 2'-Deoxyinosine-5'-triphosphate pyrophosphohydrolase | H2O + dITP → PPi + 2 H+ + dIMP | cytosol | 3.6.1.23, 3.6.1.9, 3.6.1.19 | QQR32697_1 | -
rxn05763_c0: Dinucleotide nucleotidohydrolase | H2O + Dinucleotide → 2 Mononucleotide | cytosol | 3.6.1.23, 3.6.1.9, 3.6.1.19 | QQR32697_1 | -
rxn11771_c0: inosine triphosphate pyrophosphatase | H2O + 6-Thioinosine-5'-triphosphate → PPi + H+ + 6-Thioinosine 5'-monophosphate | cytosol | 3.6.1.23, 3.6.1.9, 3.6.1.19 | QQR32697_1 | -
rxn05231_c0: 2'-Deoxyadenosine 5'-diphosphate:oxidized-thioredoxin 2'-oxidoreductase | ADP + trdrd → H2O + dADP + trdox | cytosol | 1.17.4.1 | QQR34049_1 | -
rxn06641_c0: 2'-Deoxyribonucleoside diphosphate:oxidized-thioredoxin 2'-oxidoreductase | H2O + trdox + 2'-Deoxyribonucleoside diphosphate ⇌ trdrd + Ribonucleoside diphosphate | cytosol | 1.17.4.1 | QQR34049_1 | -
rxn05233_c0: 2'-Deoxyguanosine 5'-diphosphate:oxidized-thioredoxin 2'-oxidoreductase | GDP + trdrd → H2O + dGDP + trdox | cytosol | 1.17.4.1 | QQR34049_1 | -
rxn06075_c0: 2'-Deoxyuridine 5'-diphosphate:oxidized-thioredoxin 2'-oxidoreductase | UDP + trdrd → H2O + dUDP + trdox | cytosol | 1.17.4.1 | QQR34049_1 | -
rxn06076_c0: 2'-Deoxycytidine diphosphate:oxidized-thioredoxin 2'-oxidoreductase | CDP + trdrd → H2O + dCDP + trdox | cytosol | 1.17.4.1 | QQR34049_1 | -